Metabolic pathways - Burkholderia multivorans ATCC BAA-247 (part 7 of 10)
KEGG pathway bmul01100
Organism: Burkholderia multivorans ATCC BAA-247 (Prokaryotes > Bacteria > Betaproteobacteria > Burkholderia)
Genes are placed on KEGG's reference pathway by orthology. The organism may not use every step.

Further reactions:
8-Amino-7-(carboxyamino)nonanoate <=> Dethiobiotin. 8-Amino-7-(carboxyamino)nonanoate + ATP <=> Dethiobiotin + ADP + Orthophosphate (R12934, EC 6.3.3.3). Catalysed by dethiobiotin synthetase: bioD.
CDP-4-dehydro-6-deoxy-D-glucose <=> CDP-4-dehydro-3,6-dideoxy-D-glucose. CDP-4-dehydro-3,6-dideoxy-D-glucose + NAD+ + H2O <=> CDP-4-dehydro-6-deoxy-D-glucose + NADH + H+ (R03391, EC 1.17.1.1). Catalysed by CDP-4-dehydro-6-deoxyglucose reductase, E3: NP80_2634.
CDP-4-dehydro-6-deoxy-D-glucose <=> CDP-4-dehydro-3,6-dideoxy-D-glucose. CDP-4-dehydro-3,6-dideoxy-D-glucose + NADP+ + H2O <=> CDP-4-dehydro-6-deoxy-D-glucose + NADPH + H+ (R03392, EC 1.17.1.1). Catalysed by CDP-4-dehydro-6-deoxyglucose reductase, E3: NP80_2634.
L-Histidine <=> Hercynine. L-Histidine + 3 S-Adenosyl-L-methionine + H+ <=> Hercynine + 3 S-Adenosyl-L-homocysteine (R01169, EC 2.1.1.44). Catalysed by L-histidine Nalpha-methyltransferase: egtD (NP80_157).
1D-myo-Inositol 3-phosphate <=> myo-Inositol. 1D-myo-Inositol 3-phosphate + H2O <=> myo-Inositol + Orthophosphate (R01187, EC 3.1.3.25). Catalysed by myo-inositol-1(or 4)-monophosphatase: NP80_2147.
Glycerone <=> Glycerone phosphate. ATP + Glycerone <=> ADP + Glycerone phosphate (R01011, EC 2.7.1.29). Catalysed by triose/dihydroxyacetone kinase / FAD-AMP lyase (cyclizing): NP80_5344.
N4-Acetylaminobutanal <=> 4-Acetamidobutanoate. N4-Acetylaminobutanal + NAD+ + H2O <=> 4-Acetamidobutanoate + NADH + H+ (R05050, EC 1.2.1.3). Catalysed by aldehyde dehydrogenase (NAD+): NP80_2564, NP80_3734, NP80_5221, NP80_5283.
(S)-Malate <=> Pyruvate + CO2. (S)-Malate + NADP+ <=> Pyruvate + CO2 + NADPH + H+ (R00216, EC 1.1.1.40). Catalysed by malate dehydrogenase (oxaloacetate-decarboxylating)(NADP+): NP80_353, NP80_667.
1-Acyl-sn-glycerol 3-phosphate <=> Phosphatidate. Phosphatidate + CoA <=> 1-Acyl-sn-glycerol 3-phosphate + Acyl-CoA (R02241, EC 2.3.1.51). Catalysed by 1-acyl-sn-glycerol-3-phosphate acyltransferase: NP80_2838, NP80_880.
dTDP-4-oxo-6-deoxy-D-glucose <=> dTDP-4-amino-4,6-dideoxy-D-glucose. dTDP-4-amino-4,6-dideoxy-D-glucose + 2-Oxoglutarate <=> dTDP-4-oxo-6-deoxy-D-glucose + L-Glutamate (R02773, EC 2.6.1.33). Catalysed by dTDP-4-amino-4,6-dideoxy-D-glucose transaminase: NP80_280.
(S)-1-Pyrroline-5-carboxylate <=> L-Proline. L-Proline + NAD+ <=> (S)-1-Pyrroline-5-carboxylate + NADH + H+ (R01248, EC 1.5.1.2). Catalysed by pyrroline-5-carboxylate reductase: proC.
N6-Hydroxy-L-lysine <=> N6-Acetyl-N6-hydroxy-L-lysine. Acetyl-CoA + N6-Hydroxy-L-lysine <=> CoA + N6-Acetyl-N6-hydroxy-L-lysine (R03168, EC 2.3.1.102). Catalysed by acetyl CoA:N6-hydroxylysine acetyl transferase: NP80_1735, NP80_1739.
Prephenate <=> 3-(4-Hydroxyphenyl)pyruvate. Prephenate + NAD+ <=> 3-(4-Hydroxyphenyl)pyruvate + CO2 + NADH + H+ (R01728, EC 1.3.1.12). Catalysed by prephenate dehydrogenase: NP80_1145.
Prephenate <=> L-Arogenate. Oxaloacetate + L-Arogenate <=> L-Aspartate + Prephenate (R01731, EC 2.6.1.57). Catalysed by aromatic-amino-acid transaminase: NP80_2326, NP80_4350.
Benzaldehyde <=> Benzoate. Benzaldehyde + NAD+ + H2O <=> Benzoate + NADH + H+ (R01419, EC 1.2.1.28). Catalysed by benzaldehyde dehydrogenase (NAD): NP80_2723.
Pectate <=> Digalacturonate. Pectate + H2O <=> Digalacturonate + Pectate (R02360, EC 3.2.1.15). Catalysed by polygalacturonase: pglA (NP80_5676).
L-Ornithine <=> D-Ornithine (R00672, EC 5.1.1.10). Catalysed by amino-acid racemase: NP80_2262.
L-Arogenate <=> L-Phenylalanine. L-Arogenate <=> L-Phenylalanine + H2O + CO2 (R00691, EC 4.2.1.51, 4.2.1.91). Catalysed by cyclohexadienyl dehydratase: NP80_238; chorismate mutase / prephenate dehydratase: pheA.
N-Acylsphingosine <=> Glucosylceramide. UDP-glucose + N-Acylsphingosine <=> UDP + Glucosylceramide (R01497, EC 2.4.1.80). Catalysed by ceramide glucosyltransferase: NP80_1276.
Starch <=> D-Glucose 1-phosphate. Starch + Orthophosphate <=> Amylose + D-Glucose 1-phosphate (R02111, EC 2.4.1.1). Catalysed by 4-alpha-glucanotransferase: malQ (NP80_5555).
D-Glucose 1-phosphate <=> D-Glucose 6-phosphate (R08639, EC 5.4.2.2). Catalysed by phosphomannomutase / phosphoglucomutase: NP80_900.
Hexadecanoic acid <=> Palmitoyl-CoA. ATP + Hexadecanoic acid + CoA <=> AMP + Palmitoyl-CoA + Diphosphate (R01280, EC 6.2.1.3). Catalysed by long-chain-fatty-acid---CoA ligase: NP80_1612, NP80_2700, NP80_5424, NP80_585.
Ubiquinone + NADH + H+ => Ubiquinol + NAD+. Ubiquinone + NADH + H+ + 4 H+ <=> Ubiquinol + NAD+ + 4 H+ (R11945, EC 7.1.1.2). Catalysed by NADH-quinone oxidoreductase subunit A: NP80_2370; NADH-quinone oxidoreductase subunit B: NP80_2369; NADH-quinone oxidoreductase subunit C: nuoC (NP80_2368); NADH-quinone oxidoreductase subunit D: nuoD (NP80_2367); NADH-quinone oxidoreductase subunit E: nuoE (NP80_2366); NADH-quinone oxidoreductase subunit F: nuoF (NP80_2365); NADH-quinone oxidoreductase subunit G: nuoG (NP80_2364); NADH-quinone oxidoreductase subunit H: NP80_2363; NADH-quinone oxidoreductase subunit I: NP80_2362; NADH-quinone oxidoreductase subunit J: NP80_2361; NADH-quinone oxidoreductase subunit K: NP80_2360; NADH-quinone oxidoreductase subunit L: NP80_2359; NADH-quinone oxidoreductase subunit M: NP80_2134, NP80_2358; NADH-quinone oxidoreductase subunit N: NP80_2357.
D-Ribose 5-phosphate <=> 5-Phospho-alpha-D-ribose 1-diphosphate. ATP + D-Ribose 5-phosphate <=> AMP + 5-Phospho-alpha-D-ribose 1-diphosphate (R01049, EC 2.7.6.1). Catalysed by ribose-phosphate pyrophosphokinase: prs (NP80_2919).
2-Oxoadipate <=> Glutaryl-CoA. 2-Oxoadipate + CoA + NAD+ <=> Glutaryl-CoA + CO2 + NADH + H+ (R01933, EC 1.2.1.-). Catalysed by dihydrolipoyl dehydrogenase: lpdA, NP80_4655; 2-oxoglutarate dehydrogenase E2 component (dihydrolipoamide succinyltransferase): sucB.
3-Dehydroshikimate <=> 3,4-Dihydroxybenzoate. 3-Dehydroshikimate <=> 3,4-Dihydroxybenzoate + H2O (R01627, EC 4.2.1.118). Catalysed by 3-dehydroshikimate dehydratase: NP80_5131.
Malonyl-[acyl-carrier protein] + Hexadecanoyl-[acp] <=> 3-Oxostearoyl-[acp]. Hexadecanoyl-[acp] + Malonyl-[acyl-carrier protein] <=> 3-Oxostearoyl-[acp] + Acyl-carrier protein + CO2 (R07762, EC 2.3.1.179, 2.3.1.41). Catalysed by 3-oxoacyl-[acyl-carrier-protein] synthase I: NP80_4213, NP80_4217; 3-oxoacyl-[acyl-carrier-protein] synthase II: fabF, NP80_4216.
3-Oxostearoyl-[acp] <=> (3R)-3-Hydroxyoctadecanoyl-[acyl-carrier protein]. 3-Oxostearoyl-[acp] + NADPH + H+ <=> (3R)-3-Hydroxyoctadecanoyl-[acyl-carrier protein] + NADP+ (R07763, EC 1.1.1.100). Catalysed by 3-oxoacyl-[acyl-carrier protein] reductase: fabG, NP80_1499, NP80_2414, NP80_2533, NP80_2565, NP80_2624, NP80_3636, NP80_4215, NP80_4741.
(3R)-3-Hydroxyoctadecanoyl-[acyl-carrier protein] <=> (2E)-Octadecenoyl-[acp]. (3R)-3-Hydroxyoctadecanoyl-[acyl-carrier protein] <=> (2E)-Octadecenoyl-[acp] + H2O (R07764, EC 2.3.1.-, 4.2.1.-). Catalysed by 3-hydroxyacyl-[acyl-carrier-protein] dehydratase: fabZ.
Retinol <=> Retinal. Retinol + NAD+ <=> Retinal + NADH + H+ (R02124, EC 1.1.1.1). Catalysed by alcohol dehydrogenase: NP80_1832; S-(hydroxymethyl)glutathione dehydrogenase / alcohol dehydrogenase: NP80_2745.
CoA <=> Acyl-carrier protein. CoA + Apo-[acyl-carrier protein] <=> Adenosine 3',5'-bisphosphate + Acyl-carrier protein (R01625, EC 2.7.8.7, 2.7.8.-). Catalysed by holo-[acyl-carrier protein] synthase: acpS (NP80_1240); 4'-phosphopantetheinyl transferase: NP80_2294.
Acetoacetyl-CoA <=> Acetoacetate. Succinyl-CoA + Acetoacetate <=> Succinate + Acetoacetyl-CoA (R00410, EC 2.8.3.5). Catalysed by 3-oxoacid CoA-transferase subunit A: NP80_1549; 3-oxoacid CoA-transferase subunit B: NP80_1550.
Acetoacetyl-CoA <=> (S)-3-Hydroxybutanoyl-CoA. (S)-3-Hydroxybutanoyl-CoA + NADP+ <=> Acetoacetyl-CoA + NADPH + H+ (R01976, EC 1.1.1.157). Catalysed by 3-hydroxybutyryl-CoA dehydrogenase: NP80_3657, paaC, NP80_5430, NP80_5629, NP80_5630.
(R)-3-Hydroxybutanoyl-CoA <=> Poly-beta-hydroxybutyrate. n (R)-3-Hydroxybutanoyl-CoA <=> Poly-beta-hydroxybutyrate + n CoA (R04254, EC 2.3.1.304). Catalysed by poly[(R)-3-hydroxyalkanoate] polymerase subunit PhaC: phbC (NP80_1851).
Poly-beta-hydroxybutyrate <=> (R)-3-((R)-3-Hydroxybutanoyloxy)butanoate. Poly-beta-hydroxybutyrate + H2O <=> Poly[(R)-3-hydroxybutanoate]x + (R)-3-((R)-3-Hydroxybutanoyloxy)butanoate (R05118, EC 3.1.1.75). Catalysed by poly(3-hydroxybutyrate) depolymerase: phaZ (NP80_2445).
(R)-3-((R)-3-Hydroxybutanoyloxy)butanoate <=> (R)-3-Hydroxybutanoate. (R)-3-((R)-3-Hydroxybutanoyloxy)butanoate + H2O <=> 2 (R)-3-Hydroxybutanoate (R00048, EC 3.1.1.22). Catalysed by hydroxybutyrate-dimer hydrolase: phaZ2 (NP80_855).
Crotonoyl-CoA <=> Butanoyl-CoA. Butanoyl-CoA + NAD+ <=> Crotonoyl-CoA + NADH + H+ (R01171, EC 1.3.1.44). Catalysed by enoyl-[acyl-carrier protein] reductase / trans-2-enoyl-CoA reductase (NAD+): NP80_3219.
3-Oxopropanoate <=> beta-Alanine. L-Alanine + 3-Oxopropanoate <=> Pyruvate + beta-Alanine (R00907, EC 2.6.1.18). Catalysed by beta-alanine--pyruvate transaminase: NP80_4324, NP80_916.
3-Oxopropanoate <=> beta-Alanine. beta-Alanine + 2-Oxoglutarate <=> 3-Oxopropanoate + L-Glutamate (R00908, EC 2.6.1.19). Catalysed by 4-aminobutyrate aminotransferase: gabT.
Propanoyl-CoA <=> Propanoyl phosphate. Propanoyl-CoA + Orthophosphate <=> Propanoyl phosphate + CoA (R00921, EC 2.3.1.8). Catalysed by phosphate acetyltransferase: pta.
Propanoyl-CoA <=> 2-Methylacetoacetyl-CoA. Propanoyl-CoA + Acetyl-CoA <=> CoA + 2-Methylacetoacetyl-CoA (R00927, EC 2.3.1.16). Catalysed by acetyl-CoA acyltransferase: NP80_2853.
2-Chloro-3-oxoadipate <=> 2,5-Dichloro-4-oxohex-2-enedioate. 2,5-Dichloro-4-oxohex-2-enedioate + 2 NADH + 2 H+ <=> 2-Chloro-3-oxoadipate + Hydrochloric acid + 2 NAD+ (R06848, EC 1.3.1.32). Catalysed by maleylacetate reductase: NP80_5273, NP80_5282.
2,5-Dichloro-4-oxohex-2-enedioate <=> 2,5-Dichloro-carboxymethylenebut-2-en-4-olide. 2,5-Dichloro-carboxymethylenebut-2-en-4-olide + H2O <=> 2,5-Dichloro-4-oxohex-2-enedioate (R06835, EC 3.1.1.45). Catalysed by carboxymethylenebutenolidase: NP80_317, NP80_3842, NP80_3867, NP80_5385.
L-Glutamate <=> L-Glutamine. L-Glutamine + H2O <=> L-Glutamate + Ammonia (R00256, EC 3.5.1.2, 3.5.1.38, 6.3.5.5). Catalysed by glutaminase: glsA (NP80_4867); carbamoyl-phosphate synthase large subunit: carB; carbamoyl-phosphate synthase small subunit: carA; glutamin-(asparagin-)ase: ansB (NP80_1014).
L-Glutamate <=> D-Glutamate (R00260, EC 5.1.1.3). Catalysed by glutamate racemase: murI (NP80_2312).
2-Oxoglutarate <=> L-Glutamate. 2 L-Glutamate + NADP+ <=> L-Glutamine + 2-Oxoglutarate + NADPH + H+ (R00114, EC 1.4.1.13). Catalysed by glutamate synthase (NADPH) large chain: NP80_447; glutamate synthase (NADPH) small chain: gltD.
L-Glutamate <=> (S)-1-Pyrroline-5-carboxylate. (S)-1-Pyrroline-5-carboxylate + NAD+ + 2 H2O <=> L-Glutamate + NADH + H+ (R00707, EC 1.2.1.88). Catalysed by RHH-type transcriptional regulator, proline utilization regulon repressor / proline dehydrogenase / delta 1-pyrroline-5-carboxylate dehydrogenase: NP80_241.
2-Oxoglutarate <=> L-Glutamate. L-Glutamate + NAD+ + H2O <=> 2-Oxoglutarate + Ammonia + NADH + H+ (R00243, EC 1.4.1.2, 1.4.1.3). Catalysed by glutamate dehydrogenase (NAD(P)+): NP80_703; glutamate dehydrogenase: NP80_4599.
Glyoxylate <=> 2-Hydroxy-3-oxopropanoate. 2 Glyoxylate <=> 2-Hydroxy-3-oxopropanoate + CO2 (R00013, EC 4.1.1.47). Catalysed by tartronate-semialdehyde synthase: gcl (NP80_1937).
2-Hydroxy-3-oxopropanoate <=> 2-Dehydro-3-deoxy-D-glucarate. 2-Hydroxy-3-oxopropanoate + Pyruvate <=> 2-Dehydro-3-deoxy-D-glucarate (R03277, EC 4.1.2.20). Catalysed by 2-dehydro-3-deoxyglucarate aldolase: NP80_39.
Glyoxylate <=> Glycolate. Glycolate + NADP+ <=> Glyoxylate + NADPH + H+ (R00465, EC 1.1.1.79). Catalysed by glyoxylate/hydroxypyruvate/2-ketogluconate reductase: NP80_1206, ghrB; glyoxylate/hydroxypyruvate reductase: NP80_3081.
L-erythro-4-Hydroxyglutamate <=> L-1-Pyrroline-3-hydroxy-5-carboxylate. L-1-Pyrroline-3-hydroxy-5-carboxylate + NAD+ + 2 H2O <=> L-erythro-4-Hydroxyglutamate + NADH + H+ (R04444, EC 1.2.1.88). Catalysed by RHH-type transcriptional regulator, proline utilization regulon repressor / proline dehydrogenase / delta 1-pyrroline-5-carboxylate dehydrogenase: NP80_241.
L-erythro-4-Hydroxyglutamate <=> L-1-Pyrroline-3-hydroxy-5-carboxylate. L-1-Pyrroline-3-hydroxy-5-carboxylate + NADP+ + 2 H2O <=> L-erythro-4-Hydroxyglutamate + NADPH + H+ (R04445, EC 1.2.1.88). Catalysed by RHH-type transcriptional regulator, proline utilization regulon repressor / proline dehydrogenase / delta 1-pyrroline-5-carboxylate dehydrogenase: NP80_241.
L-erythro-4-Hydroxyglutamate <=> L-4-Hydroxyglutamate semialdehyde. L-erythro-4-Hydroxyglutamate + NADH + H+ <=> L-4-Hydroxyglutamate semialdehyde + NAD+ + H2O (R05051, EC 1.2.1.88). Catalysed by RHH-type transcriptional regulator, proline utilization regulon repressor / proline dehydrogenase / delta 1-pyrroline-5-carboxylate dehydrogenase: NP80_241.
(4R)-4-Hydroxy-2-oxoglutarate <=> L-erythro-4-Hydroxyglutamate. D-Aspartate + (4R)-4-Hydroxy-2-oxoglutarate <=> Oxaloacetate + L-erythro-4-Hydroxyglutamate (R05053, EC 2.6.1.21). Catalysed by D-alanine transaminase: NP80_3006.
Glyoxylate <=> Glycolate. Glycolate + Acceptor <=> Glyoxylate + Reduced acceptor (R00476, EC 1.1.99.14). Catalysed by glycolate dehydrogenase FAD-linked subunit: NP80_766; glycolate dehydrogenase FAD-binding subunit: NP80_765; glycolate dehydrogenase iron-sulfur subunit: NP80_764.
Pyridoxine <=> Pyridoxine phosphate. ATP + Pyridoxine <=> ADP + Pyridoxine phosphate (R01909, EC 2.7.1.35). Catalysed by pyridoxine kinase: NP80_1273.
Hydroxypyruvate <=> 2-Hydroxy-3-oxopropanoate (R01394, EC 5.3.1.22). Catalysed by hydroxypyruvate isomerase: hyi (NP80_1938).
Glycine <=> L-2-Amino-3-oxobutanoic acid. Acetyl-CoA + Glycine <=> CoA + L-2-Amino-3-oxobutanoic acid (R00371, EC 2.3.1.29). Catalysed by glycine C-acetyltransferase: kbl (NP80_3397).
Glycine <=> L-Threonine. L-Threonine <=> Glycine + Acetaldehyde (R00751, EC 4.1.2.48). Catalysed by threonine aldolase: NP80_3231.
L-Threonine <=> L-2-Amino-3-oxobutanoic acid. L-Threonine + NAD+ <=> L-2-Amino-3-oxobutanoic acid + NADH + H+ (R01465, EC 1.1.1.103). Catalysed by threonine 3-dehydrogenase: tdh (NP80_3398).
Pyruvate <=> (S)-Lactate. (S)-Lactate + 2 Ferricytochrome c <=> Pyruvate + 2 Ferrocytochrome c + 2 H+ (R00196, EC 1.1.2.3). Catalysed by L-lactate dehydrogenase (cytochrome): NP80_1637.
Acetate <=> Acetyl adenylate. ATP + Acetate <=> Diphosphate + Acetyl adenylate (R00316, EC 6.2.1.1). Catalysed by acetyl-CoA synthetase: NP80_1423, acs, NP80_4883, NP80_5408.
Acetyl adenylate <=> Acetyl-CoA. Acetyl adenylate + CoA <=> AMP + Acetyl-CoA (R00236, EC 6.2.1.1). Catalysed by acetyl-CoA synthetase: NP80_1423, acs, NP80_4883, NP80_5408.
Acetaldehyde <=> Acetate. Acetaldehyde + NAD+ + H2O <=> Acetate + NADH + H+ (R00710, EC 1.2.1.3). Catalysed by aldehyde dehydrogenase (NAD+): NP80_2564, NP80_3734, NP80_5221, NP80_5283.
Acetaldehyde <=> Acetate. Acetaldehyde + NADP+ + H2O <=> Acetate + NADPH + H+ (R00711, EC 1.2.1.-). Catalysed by aldehyde dehydrogenase: acoD (NP80_260).
Phosphonoacetaldehyde <=> Phosphonoacetate. Phosphonoacetaldehyde + NAD+ + H2O <=> Phosphonoacetate + NADH + H+ (R04251, EC 1.2.1.-). Catalysed by phosphonoacetaldehyde dehydrogenase: phnY (NP80_113), phnY (NP80_4108), phnY (NP80_5121).
Phosphonoacetate <=> Acetate. Phosphonoacetate + H2O <=> Acetate + Orthophosphate (R00318, EC 3.11.1.2). Catalysed by phosphonoacetate hydrolase: phnA (NP80_114), phnA (NP80_5122).
Pyruvate <=> (R)-Lactate. (R)-Lactate + 2 Ferricytochrome c <=> Pyruvate + 2 Ferrocytochrome c + 2 H+ (R00197, EC 1.1.2.4). Catalysed by D-lactate dehydrogenase (cytochrome): NP80_767.
Acetyl phosphate <=> Acetate. Acetyl phosphate + H2O <=> Acetate + Orthophosphate (R00317, EC 3.6.1.7). Catalysed by acylphosphatase: acyP (NP80_3297).
Pyruvate <=> Acetyl-CoA. Pyruvate + CoA + NAD+ <=> Acetyl-CoA + CO2 + NADH + H+ (R00209, EC 1.2.1.104). Catalysed by pyruvate dehydrogenase E1 component: aceE (NP80_2255); dihydrolipoyl dehydrogenase: lpdA, NP80_4655; pyruvate dehydrogenase E2 component (dihydrolipoyllysine-residue acetyltransferase): NP80_1897, aceF (NP80_2254).
Pyruvate <=> (R)-Lactate. (R)-Lactate + NAD+ <=> Pyruvate + NADH + H+ (R00704, EC 1.1.1.28). Catalysed by D-lactate dehydrogenase: NP80_841.
Pyruvate <=> L-Cysteine. L-Cysteine + H2O <=> Hydrogen sulfide + Pyruvate + Ammonia (R00782, EC 4.4.1.13). Catalysed by cysteine-S-conjugate beta-lyase: metC.
L-Cystine <=> Thiocysteine. L-Cystine + H2O <=> Pyruvate + Ammonia + Thiocysteine (R02408, EC 4.4.1.13). Catalysed by cysteine-S-conjugate beta-lyase: metC.
Pyruvate <=> D-Alanine. D-Alanine + 2-Oxoglutarate <=> Pyruvate + D-Glutamate (R01148, EC 2.6.1.21). Catalysed by D-alanine transaminase: NP80_3006.
D-Alanine <=> D-Alanyl-D-alanine. ATP + 2 D-Alanine <=> ADP + Orthophosphate + D-Alanyl-D-alanine (R01150, EC 6.3.2.4). Catalysed by D-alanine-D-alanine ligase: NP80_599.
Pyruvate <=> D-Alanine. D-Amino acid + Pyruvate <=> 2-Oxo acid + D-Alanine (R01344, EC 2.6.1.21). Catalysed by D-alanine transaminase: NP80_3006.
Pyruvate <=> Mercaptopyruvate. Mercaptopyruvate + Thioredoxin <=> Hydrogen sulfide + Pyruvate + Thioredoxin disulfide (R03105, EC 2.8.1.2). Catalysed by thiosulfate/3-mercaptopyruvate sulfurtransferase: NP80_3843.
L-Cysteine <=> D-Cysteine (R00903, EC 5.1.1.10). Catalysed by amino-acid racemase: NP80_2262.
Pyruvate <=> Acetate. Pyruvate + Ubiquinone + H2O <=> Acetate + Ubiquinol + CO2 (R03145, EC 1.2.5.1). Catalysed by pyruvate dehydrogenase (quinone): NP80_3531, NP80_5575.
L-Cysteine + [Enzyme]-cysteine <=> [Enzyme]-S-sulfanylcysteine. [Enzyme]-cysteine + L-Cysteine <=> [Enzyme]-S-sulfanylcysteine + L-Alanine (R07460, EC 2.8.1.7). Catalysed by cysteine desulfurase: iscS (NP80_2244), NP80_3546.
Sulfoacetaldehyde <=> Acetyl phosphate. Sulfoacetaldehyde + Orthophosphate <=> Acetyl phosphate + Sulfite (R05651, EC 2.3.3.15). Catalysed by sulfoacetaldehyde acetyltransferase: xsc (NP80_4104).
Taurine <=> Sulfoacetaldehyde. Taurine + H2O + 2 Ferricytochrome c <=> Sulfoacetaldehyde + Ammonia + 2 Ferrocytochrome c + 2 H+ (R01685, EC 1.4.2.-). Catalysed by taurine dehydrogenase small subunit: NP80_4105; taurine dehydrogenase large subunit: NP80_4094.
Phosphoenolpyruvate <=> Pyruvate. Nucleoside triphosphate + Pyruvate <=> NDP + Phosphoenolpyruvate (R02320, EC 2.7.1.40). Catalysed by pyruvate kinase: pyk.
Oxaloacetate <=> L-Aspartate. L-Aspartate + H2O + Oxygen <=> Oxaloacetate + Ammonia + Hydrogen peroxide (R00357, EC 1.4.3.16). Catalysed by L-aspartate oxidase: nadB.
2-Oxoglutarate <=> Succinyl-CoA. 2-Oxoglutarate + CoA + NAD+ <=> Succinyl-CoA + CO2 + NADH + H+ (R08549, EC 1.2.1.105). Catalysed by 2-oxoglutarate dehydrogenase E1 component: sucA; dihydrolipoyl dehydrogenase: lpdA, NP80_4655; 2-oxoglutarate dehydrogenase E2 component (dihydrolipoamide succinyltransferase): sucB.
D-Glutamate <=> D-Glutamine. D-Glutamine + H2O <=> D-Glutamate + Ammonia (R01579, EC 3.5.1.2, 3.5.1.38). Catalysed by glutaminase: glsA; glutamin-(asparagin-)ase: ansB.
L-Glutamine <=> D-Glutamine (R00579, EC 5.1.1.10). Catalysed by amino-acid racemase: NP80_2262.
trans,trans-Farnesyl diphosphate <=> Squalene. 2 trans,trans-Farnesyl diphosphate + NADPH + H+ <=> Squalene + 2 Diphosphate + NADP+ (R06223, EC 2.5.1.21). Catalysed by farnesyl-diphosphate farnesyltransferase: NP80_4290.
Long-chain acyl-[acyl-carrier protein] <=> 5'-Methylthioadenosine. Acyl-[acyl-carrier protein] + S-Adenosyl-L-methionine <=> Acyl-carrier protein + 5'-Methylthioadenosine + N-Acyl-L-homoserine lactone (R08940, EC 2.3.1.184). Catalysed by acyl homoserine lactone synthase: NP80_4635.
Succinate semialdehyde <=> 2,4-Dihydroxyhept-2-enedioate. Succinate semialdehyde + Pyruvate <=> 2,4-Dihydroxyhept-2-enedioate (R01647, EC 4.1.2.52). Catalysed by 4-hydroxy-2-oxoheptanedioate aldolase: NP80_4021, hpaI (NP80_4264).
2-Hydroxy-2,4-pentadienoate <=> 2-Hydroxy-6-oxonona-2,4-diene-1,9-dioate. 2-Hydroxy-2,4-pentadienoate + Succinate <=> 2-Hydroxy-6-oxonona-2,4-diene-1,9-dioate + H2O (R02603, EC 3.7.1.14). Catalysed by 2-hydroxy-6-oxonona-2,4-dienedioate hydrolase: bphD.
2-Methylpropanoyl-CoA <=> 2-Methylprop-2-enoyl-CoA. 2-Methylpropanoyl-CoA + Acceptor <=> 2-Methylprop-2-enoyl-CoA + Reduced acceptor (R02661, EC 1.3.8.7). Catalysed by acyl-CoA dehydrogenase: NP80_1759, NP80_3474, NP80_4241.
2-Methylprop-2-enoyl-CoA <=> (S)-3-Hydroxyisobutyryl-CoA. 2-Methylprop-2-enoyl-CoA + H2O <=> (S)-3-Hydroxyisobutyryl-CoA (R04224, EC 4.2.1.17). Catalysed by enoyl-CoA hydratase: NP80_577.
(S)-3-Hydroxyisobutyrate <=> (S)-Methylmalonate semialdehyde. (S)-3-Hydroxyisobutyrate + NAD+ <=> (S)-Methylmalonate semialdehyde + NADH + H+ (R05066, EC 1.1.1.31). Catalysed by 3-hydroxyisobutyrate dehydrogenase: NP80_3733, mmsB (NP80_4076), mmsB (NP80_4881).
(S)-Methylmalonate semialdehyde <=> Propanoyl-CoA. (S)-Methylmalonate semialdehyde + CoA + NAD+ <=> Propanoyl-CoA + CO2 + NADH + H+ (R00935, EC 1.2.1.27). Catalysed by malonate-semialdehyde dehydrogenase (acetylating) / methylmalonate-semialdehyde dehydrogenase: mmsA.
(S)-Methylmalonate semialdehyde <=> Methylmalonate. (S)-Methylmalonate semialdehyde + NAD+ + H2O <=> Methylmalonate + NADH + H+ (R03869, EC 1.2.1.3). Catalysed by aldehyde dehydrogenase (NAD+): NP80_2564, NP80_3734, NP80_5221, NP80_5283.
(S)-Methylmalonate semialdehyde <=> L-3-Aminoisobutanoate. L-Alanine + (S)-Methylmalonate semialdehyde <=> Pyruvate + L-3-Aminoisobutanoate (R04187, EC 2.6.1.18). Catalysed by beta-alanine--pyruvate transaminase: NP80_4324, NP80_916.
D-Phenylalanine <=> Phenylpyruvate. D-Phenylalanine + H2O + Quinone <=> Phenylpyruvate + Ammonia + Hydroquinone (R01374, EC 1.4.5.1). Catalysed by D-amino-acid dehydrogenase: NP80_1015, NP80_1165, NP80_450.
Phenylpyruvate <=> 2-Hydroxyphenylacetate. Phenylpyruvate + Oxygen <=> 2-Hydroxyphenylacetate + CO2 (R01372, EC 1.13.11.27). Catalysed by 4-hydroxyphenylpyruvate dioxygenase: hppD, NP80_4390.
D-Phenylalanine <=> Phenylpyruvate. D-Phenylalanine + 2-Oxoglutarate <=> Phenylpyruvate + D-Glutamate (R01582, EC 2.6.1.21). Catalysed by D-alanine transaminase: NP80_3006.
2-Phenylacetamide <=> Phenylacetic acid. 2-Phenylacetamide + H2O <=> Phenylacetic acid + Ammonia (R02540, EC 3.5.1.4). Catalysed by amidase: NP80_316, NP80_3637, NP80_4606.
Phenylacetic acid <=> Phenylacetaldehyde. Phenylacetaldehyde + NAD+ + H2O <=> Phenylacetic acid + NADH + H+ (R02536, EC 1.2.1.39). Catalysed by phenylacetaldehyde dehydrogenase: NP80_4727, NP80_4955.
Benzene-1,2,4-triol <=> 2-Maleylacetate. Benzene-1,2,4-triol + Oxygen <=> 2-Maleylacetate (R03891, EC 1.13.11.37). Catalysed by hydroxyquinol 1,2-dioxygenase: pnpC (NP80_5281).
Benzene-1,2,4-triol <=> 3-Hydroxy-cis,cis-muconate. Benzene-1,2,4-triol + Oxygen <=> 3-Hydroxy-cis,cis-muconate (R04061, EC 1.13.11.37). Catalysed by hydroxyquinol 1,2-dioxygenase: pnpC.
2,5-Dihydroxybenzoate <=> Maleylpyruvate. 2,5-Dihydroxybenzoate + Oxygen <=> Maleylpyruvate (R02656, EC 1.13.11.4). Catalysed by gentisate 1,2-dioxygenase: gtdA (NP80_4172).
3-Fumarylpyruvate <=> Fumarate + Pyruvate. 3-Fumarylpyruvate + H2O <=> Fumarate + Pyruvate (R01085, EC 3.7.1.20). Catalysed by fumarylpyruvate hydrolase: NP80_4173, NP80_4475.
L-Phenylalanine <=> 2-Phenylacetamide. L-Phenylalanine + Oxygen <=> 2-Phenylacetamide + CO2 (R00698, EC 1.11.1.21). Catalysed by catalase-peroxidase: katG (NP80_758).
L-Phenylalanine <=> L-Tyrosine. Tetrahydrobiopterin + L-Phenylalanine + Oxygen <=> Dihydrobiopterin + L-Tyrosine + H2O (R01795, EC 1.14.16.1). Catalysed by phenylalanine-4-hydroxylase: phhA (NP80_208).
4-Hydroxyphenylacetaldehyde <=> 4-Hydroxyphenylacetate. 4-Hydroxyphenylacetaldehyde + NAD+ + H2O <=> 4-Hydroxyphenylacetate + NADH + H+ (R02695, EC 1.2.1.39). Catalysed by phenylacetaldehyde dehydrogenase: NP80_4727, NP80_4955.
4-Hydroxyphenylacetate <=> 3,4-Dihydroxyphenylacetate. 4-Hydroxyphenylacetate + Oxygen + NADH + H+ <=> 3,4-Dihydroxyphenylacetate + NAD+ + H2O (R02698, EC 1.14.14.9). Catalysed by flavin reductase (NADH): hpaC, NP80_3647.
Mandelonitrile <=> Prunasin. Prunasin + H2O <=> Mandelonitrile + D-Glucose (R02558, EC 3.2.1.21). Catalysed by beta-glucosidase: NP80_4223.
Prunasin <=> Amygdalin. Prunasin + D-Glucose <=> Amygdalin + H2O (R02985, EC 3.2.1.21). Catalysed by beta-glucosidase: NP80_4223.
Quercetin <=> Isoquercitrin. Isoquercitrin + H2O <=> Quercetin + beta-D-Glucose (R13065, EC 3.2.1.21). Catalysed by beta-glucosidase: NP80_4223.
Feruloyl-CoA <=> 4-Hydroxy-3-methoxyphenyl-beta-hydroxypropanoyl-CoA. Feruloyl-CoA + H2O <=> 4-Hydroxy-3-methoxyphenyl-beta-hydroxypropanoyl-CoA (R05772, EC 4.1.2.61). Catalysed by feruloyl-CoA hydratase/lyase: NP80_3343.
4-Hydroxy-3-methoxyphenyl-beta-hydroxypropanoyl-CoA <=> 4-Hydroxy-3-methoxy-benzaldehyde. 4-Hydroxy-3-methoxyphenyl-beta-hydroxypropanoyl-CoA <=> 4-Hydroxy-3-methoxy-benzaldehyde + Acetyl-CoA (R05773, EC 4.1.2.61). Catalysed by feruloyl-CoA hydratase/lyase: NP80_3343.
4-Hydroxy-3-methoxy-benzaldehyde <=> Vanillate. 4-Hydroxy-3-methoxy-benzaldehyde + NAD+ + H2O <=> Vanillate + NADH + H+ (R05699, EC 1.2.1.67). Catalysed by vanillin dehydrogenase: NP80_3342.
Ferulate <=> Feruloyl-CoA. Ferulate + CoA + ATP <=> Feruloyl-CoA + Products of ATP breakdown (R05744, EC 6.2.1.34). Catalysed by trans-feruloyl-CoA synthase: NP80_3341.
4-Coumaryl alcohol <=> p-Hydroxyphenyl lignin (R04007, EC 1.11.1.21). Catalysed by catalase-peroxidase: katG.
Coniferyl alcohol <=> Guaiacyl lignin (R02596, EC 1.11.1.21). Catalysed by catalase-peroxidase: katG.
Sinapyl alcohol <=> Syringyl lignin (R03919, EC 1.11.1.21). Catalysed by catalase-peroxidase: katG.
Itaconate <=> Itaconyl-CoA. ATP + Itaconate + CoA <=> ADP + Orthophosphate + Itaconyl-CoA (R02404, EC 6.2.1.5). Catalysed by succinyl-CoA synthetase alpha subunit: sucD; succinyl-CoA synthetase beta subunit: sucC.
2-Aminomuconate <=> gamma-Oxalocrotonate. 2-Aminomuconate + H2O <=> gamma-Oxalocrotonate + Ammonia (R03887, EC 3.5.99.5). Catalysed by 2-aminomuconate deaminase: amnD (NP80_3863).
Glycerone phosphate <=> Methylglyoxal. Glycerone phosphate <=> Methylglyoxal + Orthophosphate (R01016, EC 4.2.3.3). Catalysed by methylglyoxal synthase: mgsA (NP80_2413).
2-Deoxy-5-keto-D-gluconic acid 6-phosphate <=> 2-Deoxy-5-keto-D-gluconic acid. 2-Deoxy-5-keto-D-gluconic acid + ATP <=> 2-Deoxy-5-keto-D-gluconic acid 6-phosphate + ADP (R05661, EC 2.7.1.92). Catalysed by 5-dehydro-2-deoxygluconokinase: iolC (NP80_1504).
D-Ribulose 5-phosphate <=> D-Ribulose. ATP + D-Ribulose <=> ADP + D-Ribulose 5-phosphate (R01526, EC 2.7.1.16). Catalysed by ribulokinase: NP80_4758.
GTP <=> Guanosine 3'-diphosphate 5'-triphosphate. ATP + GTP <=> AMP + Guanosine 3'-diphosphate 5'-triphosphate (R00429, EC 2.7.6.5). Catalysed by GTP pyrophosphokinase: NP80_1553; GTP diphosphokinase / guanosine-3',5'-bis(diphosphate) 3'-diphosphatase: NP80_1090, mesh1 (NP80_5396); GTP pyrophosphokinase: NP80_1004.
Guanosine 3'-diphosphate 5'-triphosphate <=> Guanosine 3',5'-bis(diphosphate). Guanosine 3'-diphosphate 5'-triphosphate + H2O <=> Guanosine 3',5'-bis(diphosphate) + Orthophosphate (R03409, EC 3.6.1.11, 3.6.1.40). Catalysed by exopolyphosphatase / guanosine-5'-triphosphate,3'-diphosphate pyrophosphatase: NP80_1394.
Guanosine 3',5'-bis(diphosphate) <=> GDP. Guanosine 3',5'-bis(diphosphate) + H2O <=> GDP + Diphosphate (R00336, EC 3.1.7.2). Catalysed by GTP diphosphokinase / guanosine-3',5'-bis(diphosphate) 3'-diphosphatase: NP80_1090, mesh1.
GDP <=> GTP. GTP + Pyruvate <=> GDP + Phosphoenolpyruvate (R00430, EC 2.7.1.40). Catalysed by pyruvate kinase: pyk.
Guanine <=> GMP. GMP + Diphosphate <=> Guanine + 5-Phospho-alpha-D-ribose 1-diphosphate (R01229, EC 2.4.2.8). Catalysed by hypoxanthine phosphoribosyltransferase: NP80_628.
Xanthine <=> Xanthosine 5'-phosphate. Xanthosine 5'-phosphate + Diphosphate <=> Xanthine + 5-Phospho-alpha-D-ribose 1-diphosphate (R02142, EC 2.4.2.8). Catalysed by hypoxanthine phosphoribosyltransferase: NP80_628.
